# Cardiolipin Biosynthesis CL(18:4(6Z,9Z,12Z,15Z)/14:0/18:1(9Z)/20:2(11Z,14Z)) (SMP0218914)

Organism: Homo sapiens
Category: Metabolite Pathway / Metabolic

## Description
Cardiolipin (CL) is an important component of the inner mitochondrial membrane where it constitutes about 20% of the total lipid composition. It is essential for the optimal function of numerous enzymes that are involved in mitochondrial energy metabolism (Wikipedia). Cardiolipin biosynthesis occurs mainly in the mitochondria, but there also exists an alternative synthesis route for CDP-diacylglycerol that takes place in the endoplasmic reticulum. This second route may supplement this pathway. All membrane-localized enzymes are coloured dark green in the image. First, dihydroxyacetone phosphate (or glycerone phosphate) from glycolysis is used by the cytosolic enzyme glycerol-3-phosphate dehydrogenase [NAD(+)] to synthesize sn-glycerol 3-phosphate. Second, the mitochondrial outer membrane enzyme glycerol-3-phosphate acyltransferase esterifies an acyl-group to the sn-1 position of sn-glycerol 3-phosphate to form 1-acyl-sn-glycerol 3-phosphate (lysophosphatidic acid or LPA). Third, the enzyme 1-acyl-sn-glycerol-3-phosphate acyltransferase converts LPA into phosphatidic acid (PA or 1,2-diacyl-sn-glycerol 3-phosphate) by esterifying an acyl-group to the sn-2 position of the glycerol backbone. PA is then transferred to the inner mitochondrial membrane to continue cardiolipin synthesis. Fourth, magnesium-dependent phosphatidate cytidylyltransferase catalyzes the conversion of PA into CDP-diacylglycerol. Fifth, CDP-diacylglycerol--glycerol-3-phosphate 3-phosphatidyltransferase synthesizes phosphatidylglycerophosphate (PGP). Sixth, phosphatidylglycerophosphatase and protein-tyrosine phosphatase dephosphorylates PGP to form phosphatidylglycerol (PG). Last, cardiolipin synthase catalyzes the synthesis of cardiolipin by transferring a phosphatidyl group from a second CDP-diacylglycerol to PG. It requires a divalent metal cation cofactor.

## References
PMID 16678169, PMID 21173190, PMID 22409430, PMID 18238778, PMID 24549054, PMID 7772607, PMID 14702039, PMID 17974005